Folate biosynthesis in Saccharomonospora viridis (strain ATCC 15386 / DSM 43017 / JCM 3036 / NBRC 12207 / P101)
Subsystem of Path2Models BMID000000140287, a genome-scale metabolic model of Saccharomonospora viridis (strain ATCC 15386 / DSM 43017 / JCM 3036 / NBRC 12207 / P101). It holds 18 reactions and 24 genes.
The model assigns no subsystems; reactions are grouped by the KEGG pathway of their KEGG reaction, so a group may be only a fragment of its pathway. Arrows are two-way because the pipeline did not curate directions.

1. chorismate:L-glutamine aminotransferase, EC 2.6.1.85
   chorismate(2-) + L-glutamine zwitterion <=> 4-amino-4-deoxychorismate(1-) + L-glutamate  (intracellular)
   Genes: Svir_00350 or Svir_32510 or MetaCyc_GHAV_3238_MONOMER

2. 4-amino-4-deoxychorismate pyruvate-lyase, EC 4.1.3.38
   H(+) + pyruvate + 4-aminobenzoate <=> 4-amino-4-deoxychorismate(1-)  (intracellular)
   Genes: Svir_37740 or MetaCyc_GHAV_1510_MONOMER or MetaCyc_GHAV_3758_MONOMER

3. Tetrahydrofolyl-[Glu](n):L-glutamate gamma-ligase (ADP-forming), EC 6.3.2.17
   Tetrahydrofolyl-[Glu](n) + ATP + L-glutamate <=> Tetrahydrofolyl-[Glu](n) + ADP + phosphate  (intracellular)
   Genes: Svir_12370

4. Tetrahydrofolate:L-glutamate gamma-ligase (ADP-forming), EC 6.3.2.17
   ATP + (6S)-5,6,7,8-tetrahydrofolate + L-glutamate <=> a tetrahydrofolate-glutamate + ADP + phosphate  (intracellular)
   Genes: Svir_12370

5. 7,8-dihydropteroate:L-glutamate ligase (ADP-forming), EC 6.3.2.12, 6.3.2.17
   H(+) + dihydrofolate(2-) + ADP + phosphate <=> ATP + L-glutamate + 7,8-dihydropteroate  (intracellular)
   Genes: Svir_12370 or MetaCyc_GHAV_1236_MONOMER

6. 2-amino-4-hydroxy-6-hydroxymethyl-7,8-dihydropteridine-diphosphate:4-aminobenzoate 2-amino-4-hydroxydihydropteridine-6-methenyltransferase, EC 2.5.1.15
   2-Amino-4-hydroxy-6-hydroxymethyl-7,8-dihydropteridine diphosphate + 4-aminobenzoate <=> diphosphate(3-) + 7,8-dihydropteroate  (intracellular)
   Genes: Svir_11500 or Svir_11700 or Svir_35630 or MetaCyc_GHAV_1149_MONOMER or MetaCyc_GHAV_1169_MONOMER or MetaCyc_GHAV_3547_MONOMER

7. 2-amino-4-hydroxy-6-hydroxymethyl-7,8-dihydropteridine:4-aminobenzoate 2-amino-4-hydroxydihydropteridine-6-methenyltransferase, EC 2.5.1.15
   H2O + 7,8-dihydropteroate <=> 4-aminobenzoate + 2-amino-6-(hydroxymethyl)-7,8-dihydropteridin-4-ol  (intracellular)
   Genes: Svir_11500 or Svir_11700 or Svir_35630

8. ATP:2-amino-4-hydroxy-6-hydroxymethyl-7,8-dihydropteridine 6'-pyrophosphotransferase, EC 2.7.6.3
   H(+) + 2-Amino-4-hydroxy-6-hydroxymethyl-7,8-dihydropteridine diphosphate + AMP <=> ATP + 2-amino-6-(hydroxymethyl)-7,8-dihydropteridin-4-ol  (intracellular)
   Genes: Svir_35610 or MetaCyc_GHAV_3545_MONOMER

9. 2-amino-4-hydroxy-6-(D-erythro-1,2,3-trihydroxypropyl)-7,8-dihydropteridine glycolaldehyde-lyase, EC 4.1.2.25
   7,8-dihydroneopterin <=> glycolaldehyde + 2-amino-6-(hydroxymethyl)-7,8-dihydropteridin-4-ol  (intracellular)
   Genes: Svir_35620 or MetaCyc_GHAV_3546_MONOMER

10. GTP 8,9-lyase (cyclic pyranopterin monophosphate-forming), EC 4.1.99.18
   H2O + GTP <=> diphosphate(3-) + cyclic pyranopterin monophosphate hydrate  (intracellular)
   Genes: Svir_34160 or Svir_34200

11. R04638, EC 3.6.1.-, 3.6.1.n4
   H2O + 7,8-dihydroneopterin 3'-triphosphate(4-) <=> H(+) + diphosphate(3-) + 7,8-dihydroneopterin 3'-phosphate(2-)  (intracellular)

12. R04621, EC 3.6.1.-
   phosphate + 7,8-dihydroneopterin <=> 7,8-dihydroneopterin 3'-phosphate(2-) + H2O  (intracellular)

13. 2-Amino-4-hydroxy-6-(erythro-1,2,3-trihydroxypropyl) dihydropteridine triphosphate hydrolase, EC 3.5.4.16
   H(+) + H2O + 7,8-dihydroneopterin 3'-triphosphate(4-) <=> 2,5-Diamino-6-(5'-triphosphoryl-3',4'-trihydroxy-2'-oxopentyl)- amino-4-oxopyrimidine  (intracellular)
   Genes: Svir_35640

14. 2,5-Diaminopyrimidine nucleoside triphosphate mutase, EC 3.5.4.16
   H(+) + triaminopyrimidine triphosphate <=> 2,5-Diamino-6-(5'-triphosphoryl-3',4'-trihydroxy-2'-oxopentyl)- amino-4-oxopyrimidine  (intracellular)
   Genes: Svir_35640

15. GTP 8,9-hydrolase, EC 3.5.4.16
   H(+) + H2O + GTP <=> Formamidopyrimidine nucleoside triphosphate  (intracellular)
   Genes: Svir_35640

16. formamidopyrimidine nucleoside triphosphate amidohydrolase, EC 3.5.4.16
   H2O + Formamidopyrimidine nucleoside triphosphate <=> 2 H(+) + formate + triaminopyrimidine triphosphate  (intracellular)
   Genes: Svir_35640

17. 2-Amino-4-hydroxy-6-(erythro-1,2,3-trihydroxypropyl) dihydropteridine triphosphate phosphohydrolase (alkaline optimum), EC 3.1.3.1
   3 H2O + 7,8-dihydroneopterin 3'-triphosphate(4-) <=> 2 H(+) + 3 phosphate + 7,8-dihydroneopterin  (intracellular)
   Genes: Svir_20330

18. 5,6,7,8-tetrahydrofolate:NADP+ oxidoreductase, EC 1.5.1.3
   H(+) + dihydrofolate(2-) + NADPH <=> NADP(+) + (6S)-5,6,7,8-tetrahydrofolate  (intracellular)
   Genes: MetaCyc_GHAV_2622_MONOMER or MetaCyc_GHAV_3280_MONOMER